Thiamin biosynthesis in Streptococcus thermophilus CNRZ1066
Subsystem of Streptococcus thermophilus CNRZ1066 SEED model (ModelSEED/ProjectNotebooks), a genome-scale metabolic model of Streptococcus thermophilus CNRZ1066. It holds 3 reactions and 2 genes.

1. ATP:thiamin pyrophosphotransferase (rxn00440), EC 2.7.6.2
   ATP + Thiamin <-> AMP + TPP  (cytosol)
   Genes: peg.921

2. ATP:4-amino-5-hydroxymethyl-2-methylpyrimidine 5-phosphotransferase (rxn02484), EC 2.7.1.49
   ATP + Toxopyrimidine <-> ADP + 4-Amino-5-phosphomethyl-2-methylpyrimidine  (cytosol)
   Genes: peg.1296

3. ATP:4-amino-2-methyl-5-phosphomethylpyrimidine phosphotransferase (rxn03108), EC 2.7.4.7
   ATP + 4-Amino-5-phosphomethyl-2-methylpyrimidine <-> ADP + 4-Amino-2-methyl-5-diphosphomethylpyrimidine  (cytosol)
   Genes: peg.1296